887712.6 (emmamglass/PATHGENN): Pantothenate and CoA biosynthesis
Organism: Chlamydia trachomatis L2c
3 reactions and 3 genes.
The model file names no subsystems; reactions are grouped by the subsystem or pathway that their identifiers have in BiGG, VMH, KEGG or MetaCyc, so a group may be only a fragment of its pathway.
Identifiers like ctrp:L11322_00101 are KEGG genes, often of other species, which seem to stand in for this genome's matching genes.

1. CoA:apo-[acyl-carrier-protein] pantetheinephosphotransferase (rxn06023_c), EC 2.7.8.-, 2.7.8.7
   apo-ACP + CoA <-> Adenosine 3-5-bisphosphate + ACP  (cytosol)
   Genes: ctrp:L11322_00101

2. Dephospho-Coa Kinase (rxn33067_c), EC 2.7.1.24
   Dephospho-CoA + ATP -> ADP + CoA + H+  (cytosol)
   Genes: ctrp:L11322_00517

3. Dephospho-CoA nucleotidohydrolase (rxn02176_c), EC 3.6.1.9
   H2O + Dephospho-CoA <-> Phosphopantetheine + AMP + 2 H+  (cytosol)
   Genes: pca:Pcar_1432

Genes: ctrp:L11322_00101, ctrp:L11322_00517, pca:Pcar_1432